E_rectale_ATCC33656 (cumbof/muODE): UDP-alpha-D-glucose biosynthesis I
Organism: an organism or community that the file does not name
5 reactions and 2 genes.

- Glucose-1-phosphate ⇌ D-glucose-6-phosphate in the cytosol. alpha-D-Glucose 1-phosphate 1,6-phosphomutase (EC 5.4.2.2), encoded by NC_012781_1_2314.
- Ribose 1-phosphate ⇌ ribose-5-phosphate in the cytosol. D-Ribose 1,5-phosphomutase (EC 5.4.2.7), encoded by NC_012781_1_2314 or NC_012781_1_261.
- alpha-D-Hexose 1-phosphate ⇌ alpha-D-Hexose 6-phosphate in the cytosol. alpha-D-Hexose 1-phosphate 1,6-phosphomutase (EC 5.4.2.2), encoded by NC_012781_1_2314.
- Glucose-1-phosphate ⇌ beta-D-Glucose 6-phosphate in the cytosol. alpha-D-glucose 1,6-phosphomutase (EC 5.4.2.2), encoded by NC_012781_1_2314.
- Ribose 1-phosphate ⇌ alpha-D-Ribose 5-phosphate in the cytosol. D-Ribose 1,5-phosphomutase (EC 5.4.2.7), encoded by NC_012781_1_2314 or NC_012781_1_261.